One subsystem of 135 (SBRG/bigg_models), a genome-scale metabolic model of an organism or community that the file does not name: 10 reactions and 13 genes.

reaction | equation | compartment | EC | gene rule | PMID
Alanine racemase | L-Alanine ⇌ D-Alanine | cytosol | 5.1.1.1 | ECIAI1_1207 or ECIAI1_4284 | -
D-Amino acid dehydrogenase | H2O + FAD + D-Alanine → Ammonium + Pyruvate + FADH2 | cytosol | 1.4.99.1 | ECIAI1_1206 | -
L-alanine transaminase | 2-Oxoglutarate + L-Alanine ⇌ L-Glutamate + Pyruvate | cytosol | 2.6.1.2 | ECIAI1_2364 or ECIAI1_2445 | -
Aspartate transaminase | L-Aspartate + 2-Oxoglutarate ⇌ L-Glutamate + Oxaloacetate | cytosol | 2.6.1.1 | ECIAI1_0969 | -
L-asparaginase | L-Asparagine + H2O → Ammonium + L-Aspartate | periplasm | 3.5.1.1, 3.5.1.38, 3.5.5.4 | ECIAI1_3090 | -
VPAMT | L-Alanine + 3-Methyl-2-oxobutanoate → L-Valine + Pyruvate | cytosol | - | ECIAI1_3739 | -
L-asparaginase | L-Asparagine + H2O → Ammonium + L-Aspartate | cytosol | 3.5.1.1, 3.5.1.38, 3.5.5.4 | ECIAI1_1830 or ECIAI1_0867 | -
Asparagine synthase (glutamine-hydrolysing) | L-Aspartate + L-Glutamine + ATP + H2O → L-Glutamate + L-Asparagine + H+ + AMP + Diphosphate | cytosol | 6.3.5.4 | ECIAI1_0651 | -
Asparagine synthetase | Ammonium + L-Aspartate + ATP → L-Asparagine + H+ + AMP + Diphosphate | cytosol | 6.3.1.1, 6.3.5.4 | ECIAI1_3928 | -
L-aspartase | L-Aspartate → Ammonium + Fumarate | cytosol | 4.3.1.1 | ECIAI1_4372 | -

Genes: ECIAI1_1207, ECIAI1_4284, ECIAI1_2364, ECIAI1_2445, ECIAI1_1830, ECIAI1_0867, ECIAI1_3090, ECIAI1_0651, ECIAI1_3928, ECIAI1_4372, ECIAI1_0969, ECIAI1_1206, ECIAI1_3739

Subsystem: Alanine and Aspartate Metabolism